Cardiolipin Biosynthesis CL(8:0/13:0/19:0/24:0) (SMP0305567)

Organism: Mus musculus
Category: Metabolite Pathway / Metabolic

Summary:
Cardiolipin (CL) is an important component of the inner mitochondrial membrane where it constitutes about 20% of the total lipid composition. It is essential for the optimal function of numerous enzymes that are involved in mitochondrial energy metabolism (Wikipedia). Cardiolipin biosynthesis occurs mainly in the mitochondria, but there also exists an alternative synthesis route for CDP-diacylglycerol that takes place in the endoplasmic reticulum. This second route may supplement this pathway. All membrane-localized enzymes are coloured dark green in the image. First, dihydroxyacetone phosphate (or glycerone phosphate) from glycolysis is used by the cytosolic enzyme glycerol-3-phosphate dehydrogenase [NAD(+)] to synthesize sn-glycerol 3-phosphate. Second, the mitochondrial outer membrane enzyme glycerol-3-phosphate acyltransferase esterifies an acyl-group to the sn-1 position of sn-glycerol 3-phosphate to form 1-acyl-sn-glycerol 3-phosphate (lysophosphatidic acid or LPA). Third, the enzyme 1-acyl-sn-glycerol-3-phosphate acyltransferase converts LPA into phosphatidic acid (PA or 1,2-diacyl-sn-glycerol 3-phosphate) by esterifying an acyl-group to the sn-2 position of the glycerol backbone. PA is then transferred to the inner mitochondrial membrane to continue cardiolipin synthesis. Fourth, magnesium-dependent phosphatidate cytidylyltransferase catalyzes the conversion of PA into CDP-diacylglycerol. Fifth, CDP-diacylglycerol--glycerol-3-phosphate 3-phosphatidyltransferase synthesizes phosphatidylglycerophosphate (PGP). Sixth, phosphatidylglycerophosphatase and protein-tyrosine phosphatase dephosphorylates PGP to form phosphatidylglycerol (PG). Last, cardiolipin synthase catalyzes the synthesis of cardiolipin by transferring a phosphatidyl group from a second CDP-diacylglycerol to PG. It requires a divalent metal cation cofactor.

References:
PMID 3027100, PMID 3755721, PMID 3015943, PMID 1721057, PMID 16682971, PMID 16141072